Tetrahydrobiopterin metabolism in Pseudomonas putida LS46
Subsystem of AGORA2 Pseudomonas putida LS46, a genome-scale metabolic model of Pseudomonas putida LS46, version 2.01. It holds 4 reactions and 5 genes.
Reactions are grouped by the subsystem they have in other AGORA2 strains.

- GTP + H2O -> 7,8-dihydroneopterin 3-triphosphate(4-) + Formate + H+ in the cytoplasm. GTP Cyclohydrolase I (EC 3.5.4.16), encoded by 1193146.3.1571_1.peg or 1193146.3.2209_1.peg or 1193146.3.824_2.peg.
- 4a-hydroxytetrahydrobiopterin -> 6,7-dihydrobiopterin + H2O in the cytoplasm. Tetrahydrobiopterin-4A-Carbinolamine Dehydratase, encoded by PPUTLS46_RS20565.
- 6,7-dihydrobiopterin + H+ + NADH -> NAD+ + 5,6,7,8-tetrahydrobiopterin in the cytoplasm. 6, 7-Dihydropteridine Reductase (EC 1.5.1.34), encoded by PPUTLS46_RS10210.
- 6,7-dihydrobiopterin + H+ + NADPH -> NADP+ + 5,6,7,8-tetrahydrobiopterin in the cytoplasm. NADPH:6, 7-Dihydropteridine Oxidoreductase Ec:1.5.1.34, encoded by PPUTLS46_RS10210.

Genes: PPUTLS46_RS10210, 1193146.3.1571_1.peg, 1193146.3.2209_1.peg, 1193146.3.824_2.peg, PPUTLS46_RS20565